# Selenocompound metabolism - Buchnera aphidicola Sg (Schizaphis graminum)
KEGG pathway bas00450
Organism: Buchnera aphidicola Sg (Schizaphis graminum) (Prokaryotes > Bacteria > Enterobacteria > Buchnera)
The steps and any description are KEGG's general ones. This genome's genes are matched to them by orthology.
Class: Metabolism > Metabolism of other amino acids

Reactions
* Selenohomocysteine => L-Selenomethionine. Selenohomocysteine + 5-Methyltetrahydropteroyltri-L-glutamate <=> L-Selenomethionine + Tetrahydropteroyltri-L-glutamate (R09365, EC 2.1.1.14). Catalysed by 5-methyltetrahydropteroyltriglutamate--homocysteine methyltransferase: metE (BUsg_031).
* L-Selenomethionine => Selenomethionyl-tRNA(Met). ATP + L-Selenomethionine + tRNA(Met) <=> AMP + Diphosphate + Selenomethionyl-tRNA(Met) (R04773, EC 6.1.1.10). Catalysed by methionyl-tRNA synthetase: metG (BUsg_102).
* Selenite => Hydrogen selenide. Hydrogen selenide + 3 NADP+ + 3 H2O <=> Selenite + 3 NADPH + 5 H+ (R03596, EC 1.8.1.9). Catalysed by thioredoxin reductase (NADPH): trxB (BUsg_304).
* Methylselenic acid => Methaneselenol. 2 NADPH + 2 H+ + Methylselenic acid <=> 2 NADP+ + 2 H2O + Methaneselenol (R09372, EC 1.8.1.9). Catalysed by thioredoxin reductase (NADPH): trxB.
